One subsystem of Escherichia coli str. K-12 substr. MG1655 merged with RP_model_1_1 (brsynth/rptools), a genome-scale metabolic model of Escherichia coli K-12: 5 reactions and 5 genes.
The model file names no subsystems; reactions are grouped by the subsystem or pathway that their identifiers have in BiGG, VMH, KEGG or MetaCyc, so a group may be only a fragment of its pathway.

reaction | equation | compartment | EC | gene rule | PMID
RA8497557 | alpha-ribazole 5'-phosphate + H2O => alpha-ribazole + phosphate | cytoplasm | 3.1.3.73 | COBC_ECOLI | -
RB036EF2A | adenosylcob(III)inamide-GDP + alpha-ribazole => H(+) + GMP + adenosylcob(III)alamin | cytoplasm | 2.7.8.26 | COBS_ECOLI | -
RBFEF09D | ATP + Adenosyl cobinamide => 2 H(+) + ADP + adenosylcob(III)inamide phosphate | cytoplasm | 2.7.1.156 | COBU_ECOLI | -
R5B05460D | H(+) + GTP + adenosylcob(III)inamide phosphate => diphosphate + adenosylcob(III)inamide-GDP | cytoplasm | 2.7.7.62 | COBU_ECOLI | -
RC2158FA0 | 2 S-adenosyl-L-methionine + uroporphyrinogen III => H(+) + 2 S-adenosyl-L-homocysteine + precorrin-2 | cytoplasm | 2.1.1.107 | CYSG_ECOLI or HEMX_ECOLI | -

Subsystem: seed:Coenzyme B12 biosynthesis/Uroporphyrinogen III to Coenzyme B12 aerobic